One subsystem of SRR9275558.asm1 (Gibbons-Lab/2021_microbiome_course_data), a genome-scale metabolic model of an organism or community that the file does not name: 28 reactions and 19 genes.
The model file names no subsystems; reactions are grouped by the subsystem or pathway that their identifiers have in BiGG, VMH, KEGG or MetaCyc, so a group may be only a fragment of its pathway.

reaction | equation | compartment | EC | gene rule | PMID
Acireductone dioxygenase | 1,2-Dihydroxy-5-(methylthio)pent-1-en-3-one + O2 => 4-Methylthio-2-oxobutanoate + Formate + H+ | cytosol | 1.13.11.54 | - | -
Methionine transaminase | 4-Methylthio-2-oxobutanoate + L-Glutamate <=> 2-Oxoglutarate + H+ + L-Methionine | cytosol | 2.6.1.5, 2.6.1.57 | k141_27_21 | -
Methionine adenosyltransferase | ATP + H2O + L-Methionine => S-Adenosyl-L-methionine + Phosphate + Diphosphate | cytosol | 2.5.1.6 | k141_38_23 | -
Cytosine 5 methyltransferase | S-Adenosyl-L-methionine + Cytosine <=> 5-Methylcytosine + S-Adenosyl-L-homocysteine + H+ | cytosol | 2.1.1.37 | k141_36_18 | -
S-adenosylhomocysteine nucleosidase | S-Adenosyl-L-homocysteine + H2O => Adenine + S-Ribosyl-L-homocysteine | cytosol | 3.2.2.9 | k141_39_95 or k141_47_35 | -
S-ribosylhomocysteine cleavage enzyme | S-Ribosyl-L-homocysteine => 4,5-dihydroxy-2,3-pentanedione + L-Homocysteine | cytosol | 4.4.1.21 | k141_39_90 | -
Adenosylhomocysteinase | S-Adenosyl-L-homocysteine + H2O <=> Adenosine + L-Homocysteine | cytosol | 3.3.1.1 | k141_39_129 | -
Cystathionine beta synthase | L-Homocysteine + L-Serine => L-Cystathionine + H2O | cytosol | 4.2.1.22 | k141_39_86 | -
Cystathionine g lyase | L-Cystathionine + H2O => 2-Oxobutanoate + L-Cysteine + Ammonium | cytosol | 4.4.1.1 | k141_38_129 or k141_39_87 | -
Metb1 (rev) | O Acetyl L homoserine + L-Cysteine <=> Acetate + L-Cystathionine + H+ | cytosol | 2.5.1.48 | k141_38_129 | -
HCYSS2 | Acetate + H+ + L-Homocysteine + Sulfite + Oxidized thioredoxin => O Acetyl L homoserine + Reduced thioredoxin + Thiosulfate | cytosol | - | k141_33_156 | -
O acetylhomoserine  thiol  lyase | O Acetyl L homoserine + Methanethiol => Acetate + H+ + L-Methionine | cytosol | 2.5.1.49 | k141_33_156 | -
Methionine g lyase | H2O + L-Methionine => 2-Oxobutanoate + Methanethiol + Ammonium | cytosol | 4.4.1.11 | k141_33_156 or k141_38_129 or k141_39_87 | -
MS_1 | L-Homocysteine + 5 Methyltetrahydropteroyltri L glutamate C25H36N8O12 <=> Tetrahydropteroyltri L glutamate C24H34N8O12 + L-Methionine | cytosol | - | k141_33_50 | -
O acetylhomoserine  thiol  lyase | O Acetyl L homoserine + Hydrogen sulfide => Acetate + H+ + L-Homocysteine | cytosol | 2.5.1.49 | k141_33_156 or k141_38_129 | -
Homocysteine S-methyltransferase | S-Adenosyl-L-methionine + L-Homocysteine => S-Adenosyl-L-homocysteine + H+ + L-Methionine | cytosol | 2.1.1.10 | k141_4_26 | -
Homocysteine Methyltransferase | L-Homocysteine + S-Methyl-L-methionine => H+ + 2 L-Methionine | cytosol | 2.1.1.10 | - | -
Methionine synthase | 5-Methyltetrahydrofolate + L-Homocysteine => H+ + L-Methionine + 5,6,7,8-Tetrahydrofolate | cytosol | 2.1.1.13 | k141_42_256 | -
5 methyltetrahydropteroyltriglutamate homocysteine S methyltransferase | L-Homocysteine + 5 Methyltetrahydropteroyltri L glutamate C25H36N8O12 => Tetrahydropteroyltri L glutamate C24H34N8O12 + L-Methionine | cytosol | 2.1.1.14 | k141_42_256 | -
O succinylhomoserine lyase  H2S | Hydrogen sulfide + O-Succinyl-L-homoserine <=> L-Homocysteine + Succinate + H+ | cytosol | 2.5.1.-, 2.5.1.48 | k141_38_129 or k141_39_87 | -
O-succinylhomoserine lyase (H2S) | Hydrogen sulfide + O-Succinyl-L-homoserine <=> H+ + L-Homocysteine + Succinate | cytosol | 2.5.1.-, 2.5.1.48 | k141_33_156 or k141_38_129 | -
L-methionine-S-oxide reductase | L-Methionine Sulfoxide + Reduced thioredoxin => H2O + L-Methionine + Oxidized thioredoxin | cytosol | 1.8.4.13, 1.8.4.14 | k141_34_1 | -
L-methionine-R-sulfoxide reductase | L-methionine-R-sulfoxide + Reduced thioredoxin => H2O + L-Methionine + Oxidized thioredoxin | cytosol | 1.8.4.14 | k141_34_1 | -
Cystathionine b-lyase | L-Cystathionine + H2O => L-Homocysteine + Ammonium + Pyruvate | cytosol | 4.4.1.8 | k141_38_129 or k141_38_14 or k141_42_240 or k141_9_35 | -
O-succinylhomoserine lyase (L-cysteine) | L-Cysteine + O-Succinyl-L-homoserine => L-Cystathionine + H+ + Succinate | cytosol | 2.5.1.48 | k141_33_156 or k141_38_129 or k141_39_87 | -
Homoserine O trans acetylase | Acetyl-CoA + L-Homoserine => O Acetyl L homoserine + CoA | cytosol | 2.3.1.31 | k141_33_156 or k141_34_163 | -
Homoserine O-succinyltransferase | L-Homoserine + Succinyl-CoA => CoA + O-Succinyl-L-homoserine | cytosol | 2.3.1.46 | k141_34_163 | -
O succinylhomoserine lyase  elimination   reversible | H2O + O-Succinyl-L-homoserine => 2-Oxobutanoate + H+ + Ammonium + Succinate | cytosol | 2.5.1.48, 4.2.99.9 | k141_38_129 or k141_39_87 | -

Genes: k141_39_95, k141_47_35, k141_39_129, k141_33_156, k141_38_129, k141_27_21, k141_39_87, k141_38_14, k141_42_240, k141_9_35, k141_39_86, k141_36_18, k141_4_26, k141_34_163, k141_38_23, k141_42_256, k141_34_1, k141_33_50, k141_39_90

Subsystem: Methionine Metabolism